De Novo Triacylglycerol Biosynthesis TG(22:1(13Z)/18:2(9Z,12Z)/22:5(7Z,10Z,13Z,16Z,19Z)) (PW138643)

Organism: Mus musculus
Category: Metabolic
Propagated by homology from PW024496

Reactions among these elements:
1. Dihydroxyacetone phosphate + NADH => Glycerol 3-phosphate + NAD; catalysed by Glycerol-3-phosphate dehydrogenase [NAD(+)], cytoplasmic (Gpd1)
2. Erucoyl-CoA + Glycerol 3-phosphate => Coenzyme A + LysoPA(22:1(13Z)/0:0); catalysed by Glycerol-3-phosphate acyltransferase (Gpam)
3. LysoPA(22:1(13Z)/0:0) + Linoleoyl-CoA => Coenzyme A + PA(22:1(13Z)/18:2(9Z,12Z)); catalysed by 1-Acyl-sn-glycerol-3-phosphate acyltransferase
4. PA(22:1(13Z)/18:2(9Z,12Z)) + Water => DG(22:1(13Z)/18:2(9Z,12Z)/0:0) + Phosphate; catalysed by Phosphatidate phosphatase
5. DG(22:1(13Z)/18:2(9Z,12Z)/0:0) + Clupanodonoyl-CoA => TG(22:1(13Z)/18:2(9Z,12Z)/22:5(7Z,10Z,13Z,16Z,19Z)) + Coenzyme A; catalysed by Diacylglycerol O-acyltransferase

Proteins:
Glycerol-3-phosphate dehydrogenase [NAD(+)], cytoplasmic (Gpd1, P13707); Glycerol-3-phosphate dehydrogenase [NAD(+)], cytoplasmic (Gpd1, Q5DTS5); Glycerol-3-phosphate acyltransferase; 1-acyl-sn-glycerol-3-phosphate acyltransferase

Genes in the diagram:
Gpam, Agpat1, Lpin1, Dgat1

Metabolites:
Clupanodonoyl-CoA; Coenzyme A; DG(22:1(13Z)/18:2(9Z,12Z)/0:0); Dihydroxyacetone phosphate; Erucoyl-CoA; Glycerol 3-phosphate; Hydrogen Ion; Linoleoyl-CoA; LysoPA(22:1(13Z)/0:0); NAD; NADH; PA(22:1(13Z)/18:2(9Z,12Z)); Phosphate; TG(22:1(13Z)/18:2(9Z,12Z)/22:5(7Z,10Z,13Z,16Z,19Z)); Water

Description:
A triglyceride (TG, triacylglycerol, TAG, or triacylglyceride) is an ester derived from glycerol and three fatty acids. Triglycerides are the main constituents of body fat in humans and other animals, as well as vegetable fat. They are also present in the blood to enable the bidirectional transference of adipose fat and blood glucose from the liver, and are a major component of human skin oils. (Wikipedia) De novo biosynthesis of triglycerides is also known as the phosphatidic acid pathway, and it is mainly associated with the liver and adipose tissue. All membrane-localized enzymes are coloured dark green in the image. First, dihydroxyacetone phosphate (or glycerone phosphate) from glycolysis is used by the cytosolic enzyme glycerol-3-phosphate dehydrogenase [NAD(+)] to synthesize sn-glycerol 3-phosphate. Second, the mitochondrial outer membrane enzyme glycerol-3-phosphate acyltransferase esterifies an acyl-group to the sn-1 position of sn-glycerol 3-phosphate to form 1-acyl-sn-glycerol 3-phosphate (lysophosphatidic acid or LPA). The next three steps are localized to the endoplasmic reticulum membrane. The enzyme 1-acyl-sn-glycerol-3-phosphate acyltransferase converts LPA into phosphatidic acid (1,2-diacyl-sn-glycerol 3-phosphate) by esterifying an acyl-group to the sn-2 position of the glycerol backbone. Next, magnesium-dependent phosphatidate phosphatase catalyzes the conversion of phosphatidic acid into diacylglycerol. Last, the enzyme diacylglycerol O-acyltransferase synthesizes triacylglycerol from diacylglycerol and a fatty acyl-CoA.